AGORA2 Staphylococcus aureus subsp aureus TCH60: Beta-alanine metabolism
Organism: Staphylococcus aureus subsp aureus TCH60
4 reactions and 3 genes.

1. Aminobutyraldehyde Dehydrogenase, EC 1.2.1.-, 1.2.1.19, 1.2.1.3
   4-Aminobutanal + H2O + NAD+ -> 4-Aminobutanoate + 2 H+ + NADH  (cytosol)
   Genes: HMPREF0772_RS06415 or HMPREF0772_RS05625
   Rhea 19108; KEGG R02549; MetaNetX MNXR95191

2. 4-Aminobutyraldehyde:nad[c]+ oxidoreductase, EC 1.2.1.3
   4-Aminobutanal + H2O + NADP+ <-> 4-Aminobutanoate + 2 H+ + NADPH  (cytosol)
   Genes: HMPREF0772_RS05625 or HMPREF0772_RS06415
   MetaNetX MNXR14923

3. Aspartate 1-Decarboxylase, EC 4.1.1.11, 4.1.1.15
   L-aspartate + H+ -> beta-alanine + CO2  (cytosol)
   Genes: 548473.6.579.peg
   Rhea 19500; KEGG R00489; MetaNetX MNXR96077

4. Beta-Aminopropion Aldehyde:NAD+ Oxidoreductase
   beta-Aminopropion aldehyde + H2O + NAD+ -> beta-alanine + 2 H+ + NADH  (cytosol)
   Genes: HMPREF0772_RS05625 or HMPREF0772_RS06415
   MetaNetX MNXR95891

Genes: HMPREF0772_RS06415, HMPREF0772_RS05625, 548473.6.579.peg